Polaromonas_sp._JS666_SEED_model (yw595/SEED): TCA Cycle
Organism: Polaromonas sp. JS666
15 reactions and 23 genes.

reaction | equation | compartment | EC | gene rule | PMID
(S)-malate:NAD+ oxidoreductase | NAD + L-Malate ⇌ NADH + Oxaloacetate + H+ | cytosol | 1.1.1.299, 1.1.1.37 | (peg.2311) or (peg.2315) or (peg.5174) | -
Citrate oxaloacetate-lyase ((pro-3S)-CH2COO- -> acetyl-CoA) | H2O + Acetyl-CoA + Oxaloacetate → CoA + H+ + Citrate | cytosol | 2.3.3.3 | peg.5167 | -
citrate hydro-lyase | Citrate ⇌ Isocitrate | cytosol | 4.2.1.3 | (peg.2215 and peg.5177) or (peg.5177 and peg.5180) | -
Isocitrate:NADP+ oxidoreductase (decarboxylating) | NADP + Isocitrate ⇌ NADPH + H+ + Oxalosuccinate | cytosol | 1.1.1.42 | peg.5531 | -
Oxalosuccinate:NADP+ oxidoreductase (decarboxylating) | H+ + Oxalosuccinate → CO2 + 2-Oxoglutarate | cytosol | 1.1.1.42 | peg.5531 | -
2-Oxoglutarate:Thiamin diphosphate 2-oxidoreductase(decarboxylating | 2-Oxoglutarate + TPP + H+ → CO2 + 3-Carboxy-1-hydroxypropyl-ThPP | cytosol | 1.2.4.2 | peg.339 | -
3-Carboxy-1-hydroxypropyl-ThPP:lipoamde | Lipoamide + 3-Carboxy-1-hydroxypropyl-ThPP ⇌ TPP + S-Succinyldihydrolipoamide | cytosol | 1.2.4.2 | peg.339 | -
succinyl-CoA:enzyme N6-(dihydrolipoyl)lysine S-succinyltransferase | Succinyl-CoA + Dihydrolipoamide ⇌ CoA + S-Succinyldihydrolipoamide | cytosol | 2.3.1.61 | peg.338 | -
isocitrate hydro-lyase | Isocitrate ⇌ H2O + cis-Aconitate | cytosol | 4.2.1.3 | (peg.2215) or (peg.5177) or (peg.5180) | -
citrate hydro-lyase | Citrate ⇌ H2O + cis-Aconitate | cytosol | 4.2.1.3 | (peg.2215) or (peg.5177) or (peg.5180) | -
Citrate oxaloacetate-lyase ((pro-3S)-CH2COO- -->acetate) | Citrate ⇌ Acetate + Oxaloacetate | cytosol | 4.1.3.6 | (peg.1417) or (peg.1677) or (peg.5175) | -
(S)-Malate hydro-lyase | L-Malate ⇌ H2O + Fumarate | cytosol | 4.2.1.2 | (peg.2558) or (peg.2559) | -
Succinate:(acceptor) oxidoreductase | FAD + Succinate ⇌ Fumarate + FADH2 | cytosol | 1.3.99.1 | (peg.5169 and peg.5170) or (peg.5171 and peg.5172) | -
Succinate:CoA ligase (ADP-forming) | ATP + CoA + Succinate ⇌ ADP + Phosphate + Succinyl-CoA | cytosol | 6.2.1.5 | peg.5216 and peg.5217 | -
Dihydrolipoamide:NAD+ oxidoreductase | NAD + Dihydrolipoamide ⇌ NADH + H+ + Lipoamide | cytosol | 1.8.1.4 | (peg.337) or (peg.387) | -

Genes: peg.5531, peg.2215, peg.5177, peg.5180, peg.2311, peg.2315, peg.5174, peg.2558, peg.2559, peg.5167, peg.5216, peg.5217, peg.1417, peg.1677, peg.5175, peg.337, peg.387, peg.5169, peg.5170, peg.5171, peg.5172, peg.338, peg.339